Phenylalanine, tyrosine and tryptophan biosynthesis in Bacteroides ovatus
Subsystem of 1912894.3 (emmamglass/ProbioticsAndWomensHealth), a genome-scale metabolic model of Bacteroides ovatus. It holds 18 reactions and 23 genes.
The model file names no subsystems; reactions are grouped by the subsystem or pathway that their identifiers have in BiGG, VMH, KEGG or MetaCyc, so a group may be only a fragment of its pathway.
Identifiers like boa:Bovatus_04053 are KEGG genes, often of other species, which seem to stand in for this genome's matching genes.

1. L-Arogenate hydro-lyase (decarboxylating) (rxn19253_c), EC 4.2.1.51, 4.2.1.91
   Pretyrosine + H+ → L-Phenylalanine + H2O + CO2  (cytosol)
   Genes: boa:Bovatus_04053

2. ATP:shikimate 3-phosphotransferase (rxn38710_c), EC 2.7.1.71
   Shikimate + ATP ⇌ ADP + H+ + 3-phosphoshikimate  (cytosol)
   Genes: boa:Bovatus_03527

3. 3-Phosphoshikimate 1-Carboxyvinyltransferase (rxn33166_c), EC 2.5.1.19
   3-phosphoshikimate + Phosphoenolpyruvate → 5-O--1-Carboxyvinyl-3-phosphoshikimate + Phosphate  (cytosol)
   Genes: bxy:BXY_10990 or rar:RIA_1481 or elt:FGE20_03965

4. Chorismate Synthase (rxn32460_c), EC 4.2.3.5
   5-O--1-Carboxyvinyl-3-phosphoshikimate → Phosphate + Chorismate  (cytosol)
   Genes: boa:Bovatus_02129

5. Chorismate Mutase (rxn33299_c), EC 5.4.99.5
   Chorismate → Prephenate  (cytosol)
   Genes: boa:Bovatus_04051

6. Prephenate Dehydratase (rxn33346_c), EC 4.2.1.51, 4.2.1.91
   Prephenate + H+ → Phenylpyruvate + H2O + CO2  (cytosol)
   Genes: boa:Bovatus_04053

7. Prephenate Dehydrogenase (rxn33078_c), EC 1.3.1.12
   NAD + Prephenate → NADH + CO2 + p-hydroxyphenylpyruvate  (cytosol)
   Genes: pfus:ADJ77_03710

8. ANS (rxn38043_c), EC 4.1.3.27
   L-Glutamine + Chorismate → Pyruvate + L-Glutamate + H+ + Anthranilate  (cytosol)
   Genes: boa:Bovatus_01218 or dmr:Deima_2197 or boa:Bovatus_01217 or bba:Bd0234

9. ANPRT (rxn38274_c), EC 2.4.2.18
   Anthranilate + PRPP → PPi + H+ + N-5-phosphoribosyl-anthranilate  (cytosol)
   Genes: daa:AKL17_1428 or boa:Bovatus_01219

10. Pra Isomerase (rxn28082_c), EC 5.3.1.24
   N-5-phosphoribosyl-anthranilate ⇌ 1-(2-carboxyphenylamino)-1-deoxyribulose 5-phosphate  (cytosol)
   Genes: boa:Bovatus_01221

11. 1-(2-Carboxyphenylamino)-1-deoxy-D-ribulose-5-phosphate (rxn33706_c), EC 4.1.1.48
   H+ + 1-(2-carboxyphenylamino)-1-deoxyribulose 5-phosphate → H2O + CO2 + Indoleglycerol phosphate  (cytosol)
   Genes: boa:Bovatus_01220

12. (1S,2R)-1-C-(Indol-3-Yl)Glycerol 3-Phosphate D-Glyceraldehyde-3-Phosphate-Lyase (rxn33281_c), EC 4.1.2.8, 4.2.1.20
   Indoleglycerol phosphate ⇌ indol + Glyceraldehyde3-phosphate  (cytosol)
   Genes: boa:Bovatus_01216 or boa:Bovatus_01222 or boa:Bovatus_04870

13. L-Serine hydro-lyase (adding indoleglycerol-phosphate) (rxn30979_c), EC 4.2.1.122, 4.2.1.20
   L-Serine + indol → L-Tryptophan + H2O  (cytosol)
   Genes: boa:Bovatus_01216 or boa:Bovatus_01222 or boa:Bovatus_04870

14. Chorismate Pyruvate-Lyase (Amino-Accepting; Anthranilate-Forming) (rxn32242_c), EC 4.1.3.27
   NH3 + Chorismate → H2O + Pyruvate + H+ + Anthranilate  (cytosol)
   Genes: boa:Bovatus_01218 or dmr:Deima_2197 or boa:Bovatus_01217 or bba:Bd0234

15. Shikimate 5-Dehydrogenase (rxn27110_c), EC 1.1.1.25, 1.1.1.282
   NADP + Shikimate ⇌ NADPH + H+ + 3-Dehydroshikimate  (cytosol)
   Genes: boa:Bovatus_04499 or puv:PUV_21100

16. 3-DEHYDROQUINATE-DEHYDRATASE-RXN (rxn30580_c), EC 4.2.1.10
   5-Dehydroquinate ⇌ 3-Dehydroshikimate + H2O  (cytosol)
   Genes: bxy:BXY_20220 or puv:PUV_21100

17. Phosphoenolpyruvate:D-Erythrose-4-Phosphate C-(1-Carboxyvinyl)Transferase (Phosphate Hydrolysing, 2-Carboxy-2-Oxoethyl-Forming) (rxn01332_c), EC 2.5.1.54, 4.1.2.15
   H2O + Phosphoenolpyruvate + D-Erythrose4-phosphate → DAHP + Phosphate  (cytosol)

18. 3-Dehydroquinate-Synthase-Rxn.D (rxn32559_c), EC 4.2.3.4
   DAHP → Phosphate + 5-Dehydroquinate  (cytosol)
   Genes: bxy:BXY_30950